Path2Models BMID000000140424: Vitamin B6 metabolism
Organism: Synechococcus sp. (strain JA-2-3B'a(2-13))
3 reactions and 4 genes.
The model assigns no subsystems; reactions are grouped by the KEGG pathway of their KEGG reaction, so a group may be only a fragment of its pathway. Arrows are two-way because the pipeline did not curate directions.

1. NAD-dependent threonine 4-phosphate dehydrogenase (MNXR56517_i), EC 1.1.1.262
   2 H(+) + NADH(2-) + (2S)-2-amino-3-oxo-4-(phosphonatooxy)butanoate <-> 4-(phosphonooxy)-L-threonine + NAD(+)  (intracellular)
   Genes: CYB_1766
   KEGG R05681

2. O-Phospho-4-hydroxy-L-threonine phospho-lyase (adding water) (MNXR239_i), EC 4.2.3.1
   H2O + 4-(phosphonooxy)-L-threonine <-> 4-hydroxy-L-threonine + phosphate  (intracellular)
   Genes: CYB_2298 or CYB_2820
   KEGG R05086

3. pyridoxine 5'-phosphate synthase (MNXR8716_i), EC 2.6.99.2
   H(+) + 2 H2O + pyridoxine 5'-phosphate(2-) + phosphate <-> 3-ammonio-2-oxopropyl phosphate(1-) + 1-deoxy-D-xylulose 5-phosphate(2-)  (intracellular)
   Genes: CYB_0455
   KEGG R05838